One subsystem of SRR9275434.asm1 (Gibbons-Lab/2021_microbiome_course_data), a genome-scale metabolic model of an organism or community that the file does not name: 5 reactions and 3 genes.
The model file names no subsystems; reactions are grouped by the subsystem or pathway that their identifiers have in BiGG, VMH, KEGG or MetaCyc, so a group may be only a fragment of its pathway.

1. Nicotinate-mononucleotide adenylyltransferase, EC 6.3.5.1
   ATP + Deamino-NAD+ + L-Glutamine + H2O => AMP + L-Glutamate + H+ + NAD+ + Diphosphate  (cytosol)
   Genes: k141_33_183

2. Nicotinamide ribonucleotide phosphohydrolase, EC 3.1.3.-, 3.1.3.5
   H2O + NMN => Phosphate + N Ribosylnicotinamide  (cytosol)
   Genes: k141_29_32

3. Purine nucleoside phosphorylase, EC 2.4.2.1
   Phosphate + N Ribosylnicotinamide <=> H+ + Nicotinamide + Alpha-D-Ribose 1-phosphate  (cytosol)
   Genes: k141_36_11

4. Nucleotide phosphatase, EC 2.4.2.1
   H+ + Nicotinate + Alpha-D-Ribose 1-phosphate => Nicotinate D-ribonucleoside + Phosphate  (cytosol)
   Genes: k141_36_11

5. 5'-nucleotidase, EC 3.1.3.-, 3.1.3.5
   H2O + Nicotinate D-ribonucleotide => Nicotinate D-ribonucleoside + Phosphate  (cytosol)
   Genes: k141_29_32

Subsystem: NAD Metabolism